# Phenylalanine, tyrosine and tryptophan biosynthesis - Burkholderia cenocepacia DWS 37E-2
KEGG pathway bcew00400
Organism: Burkholderia cenocepacia DWS 37E-2 (Prokaryotes > Bacteria > Betaproteobacteria > Burkholderia)
The steps and any description are KEGG's general ones. This genome's genes are matched to them by orthology.
Only part of this genome's gene assignments is listed here.
Class: Metabolism > Amino acid metabolism

Shikimate pathway, phosphoenolpyruvate + erythrose-4P => chorismate (module M00022, complete in this genome):
1. Phosphoenolpyruvate + D-Erythrose 4-phosphate => 2-Dehydro-3-deoxy-D-arabino-heptonate 7-phosphate. Phosphoenolpyruvate + D-Erythrose 4-phosphate + H2O <=> 2-Dehydro-3-deoxy-D-arabino-heptonate 7-phosphate + Orthophosphate (R01826, EC 2.5.1.54). Catalysed by 3-deoxy-7-phosphoheptulonate synthase: DM40_1430, DM40_3336.
2. 2-Dehydro-3-deoxy-D-arabino-heptonate 7-phosphate => 3-Dehydroquinate. 2-Dehydro-3-deoxy-D-arabino-heptonate 7-phosphate <=> 3-Dehydroquinate + Orthophosphate (R03083, EC 4.2.3.4). Catalysed by 3-dehydroquinate synthase: aroB (DM40_1112).
3. 3-Dehydroquinate <=> 3-Dehydroshikimate. 3-Dehydroquinate <=> 3-Dehydroshikimate + H2O (R03084, EC 4.2.1.10). Catalysed by 3-dehydroquinate dehydratase II: aroQ (DM40_1311), aroQ (DM40_3154).
4. 3-Dehydroshikimate <=> Shikimate. Shikimate + NADP+ <=> 3-Dehydroshikimate + NADPH + H+ (R02413, EC 1.1.1.25). Catalysed by shikimate dehydrogenase: aroE (DM40_1317), aroE (DM40_3386).
5. Shikimate => Shikimate 3-phosphate. ATP + Shikimate <=> ADP + Shikimate 3-phosphate (R02412, EC 2.7.1.71). Catalysed by shikimate kinase: DM40_1111.
6. Shikimate 3-phosphate <=> 5-O-(1-Carboxyvinyl)-3-phosphoshikimate. Phosphoenolpyruvate + Shikimate 3-phosphate <=> Orthophosphate + 5-O-(1-Carboxyvinyl)-3-phosphoshikimate (R03460, EC 2.5.1.19). Catalysed by 3-phosphoshikimate 1-carboxyvinyltransferase: aroA (DM40_1706).
7. 5-O-(1-Carboxyvinyl)-3-phosphoshikimate => Chorismate. 5-O-(1-Carboxyvinyl)-3-phosphoshikimate <=> Chorismate + Orthophosphate (R01714, EC 4.2.3.5). Catalysed by chorismate synthase: aroC (DM40_2085).

Tryptophan biosynthesis, chorismate => tryptophan (module M00023, complete in this genome):
1. Chorismate => Anthranilate. Chorismate + Ammonia <=> Anthranilate + Pyruvate + H2O (R00985, EC 4.1.3.27). Catalysed by anthranilate synthase component I: trpE (DM40_1236); anthranilate synthase component II: DM40_1235. Alternatively: Chorismate + L-Glutamine <=> Anthranilate + Pyruvate + L-Glutamate (R00986, EC 4.1.3.27). Catalysed by anthranilate synthase component I: trpE; anthranilate synthase component II: DM40_1235.
2. Anthranilate <=> N-(5-Phospho-D-ribosyl)anthranilate. N-(5-Phospho-D-ribosyl)anthranilate + Diphosphate <=> Anthranilate + 5-Phospho-alpha-D-ribose 1-diphosphate (R01073, EC 2.4.2.18). Catalysed by anthranilate phosphoribosyltransferase: trpD (DM40_1234).
3. N-(5-Phospho-D-ribosyl)anthranilate <=> 1-(2-Carboxyphenylamino)-1-deoxy-D-ribulose 5-phosphate (R03509, EC 5.3.1.24). Catalysed by phosphoribosylanthranilate isomerase: DM40_3959.
4. 1-(2-Carboxyphenylamino)-1-deoxy-D-ribulose 5-phosphate <=> Indoleglycerol phosphate. 1-(2-Carboxyphenylamino)-1-deoxy-D-ribulose 5-phosphate <=> Indoleglycerol phosphate + CO2 + H2O (R03508, EC 4.1.1.48). Catalysed by indole-3-glycerol phosphate synthase: DM40_1233.
5. Indoleglycerol phosphate <=> L-Tryptophan. L-Serine + Indoleglycerol phosphate <=> L-Tryptophan + D-Glyceraldehyde 3-phosphate + H2O (R02722, EC 4.2.1.20). Catalysed by tryptophan synthase alpha chain: trpA (DM40_3962); tryptophan synthase beta chain: trpB (DM40_3960).

Phenylalanine biosynthesis, chorismate => phenylpyruvate => phenylalanine (module M00024, complete in this genome):
1. Chorismate <=> Prephenate (R01715, EC 5.4.99.5). Catalysed by chorismate mutase: DM40_1665; chorismate mutase / prephenate dehydratase: pheA (DM40_1704).
2. Prephenate => Phenylpyruvate. Prephenate <=> Phenylpyruvate + H2O + CO2 (R01373, EC 4.2.1.51, 4.2.1.91). Catalysed by cyclohexadienyl dehydratase: DM40_886; chorismate mutase / prephenate dehydratase: pheA.
3. Phenylpyruvate <=> L-Phenylalanine. L-Phenylalanine + 2-Oxoglutarate <=> Phenylpyruvate + L-Glutamate (R00694, EC 2.6.1.57, 2.6.1.9). Catalysed by histidinol-phosphate aminotransferase: hisC (DM40_1143), hisC (DM40_407); aromatic-amino-acid transaminase: tyrB (DM40_2805), DM40_2856, DM40_4344.

Tyrosine biosynthesis, chorismate => HPP => tyrosine (module M00025, complete in this genome):
1. Chorismate <=> Prephenate. Reaction R01715 (DM40_1665, pheA), as in step 1 of module M00024.
2. Prephenate <=> 3-(4-Hydroxyphenyl)pyruvate. Prephenate + NAD+ <=> 3-(4-Hydroxyphenyl)pyruvate + CO2 + NADH + H+ (R01728, EC 1.3.1.12). Catalysed by prephenate dehydrogenase: DM40_1705.
3. 3-(4-Hydroxyphenyl)pyruvate <=> L-Tyrosine. L-Tyrosine + 2-Oxoglutarate <=> 3-(4-Hydroxyphenyl)pyruvate + L-Glutamate (R00734, EC 2.6.1.57, 2.6.1.9). Catalysed by histidinol-phosphate aminotransferase: hisC; aromatic-amino-acid transaminase: tyrB, DM40_2856, DM40_4344.

Further reactions:
* Prephenate => L-Arogenate. Oxaloacetate + L-Arogenate <=> L-Aspartate + Prephenate (R01731, EC 2.6.1.57). Catalysed by aromatic-amino-acid transaminase: tyrB, DM40_2856, DM40_4344.
* L-Arogenate => L-Phenylalanine. L-Arogenate <=> L-Phenylalanine + H2O + CO2 (R00691, EC 4.2.1.51, 4.2.1.91). Catalysed by cyclohexadienyl dehydratase: DM40_886; chorismate mutase / prephenate dehydratase: pheA.
* 3-Dehydroshikimate => 3,4-Dihydroxybenzoate. 3-Dehydroshikimate <=> 3,4-Dihydroxybenzoate + H2O (R01627, EC 4.2.1.118). Catalysed by 3-dehydroshikimate dehydratase: DM40_3155.
* Shikimate <=> 3-Dehydroshikimate. Shikimate + NAD+ <=> 3-Dehydroshikimate + NADH + H+ (R06847, EC 1.1.1.24). Catalysed by quinate/shikimate dehydrogenase (NAD+): DM40_3153.
* Indoleglycerol phosphate <=> Indole. Indoleglycerol phosphate <=> Indole + D-Glyceraldehyde 3-phosphate (R02340, EC 4.2.1.20). Catalysed by tryptophan synthase alpha chain: trpA; tryptophan synthase beta chain: trpB.
* Indole => L-Tryptophan. L-Serine + Indole <=> L-Tryptophan + H2O (R00674, EC 4.2.1.20). Catalysed by tryptophan synthase alpha chain: trpA; tryptophan synthase beta chain: trpB.
* L-Phenylalanine => L-Tyrosine. Tetrahydrobiopterin + L-Phenylalanine + Oxygen <=> Dihydrobiopterin + L-Tyrosine + H2O (R01795, EC 1.14.16.1). Catalysed by phenylalanine-4-hydroxylase: phhA (DM40_855).
* Quinate <=> 3-Dehydroquinate. Quinate + NAD+ <=> 3-Dehydroquinate + NADH + H+ (R01872, EC 1.1.1.24). Catalysed by quinate/shikimate dehydrogenase (NAD+): DM40_3153.

Modules complete in this genome:
* Shikimate pathway, phosphoenolpyruvate + erythrose-4P => chorismate (M00022)
* Tryptophan biosynthesis, chorismate => tryptophan (M00023)
* Phenylalanine biosynthesis, chorismate => phenylpyruvate => phenylalanine (M00024)
* Tyrosine biosynthesis, chorismate => HPP => tyrosine (M00025)
